# De Novo Triacylglycerol Biosynthesis TG(14:0/20:3(8Z,11Z,14Z)/22:5(4Z,7Z,10Z,13Z,16Z)) (SMP0088267, PW089286)

Organism: Rattus norvegicus
Category: Metabolic

## Summary
A triglyceride (TG, triacylglycerol, TAG, or triacylglyceride) is an ester derived from glycerol and three fatty acids. Triglycerides are the main constituents of body fat in humans and other animals, as well as vegetable fat. They are also present in the blood to enable the bidirectional transference of adipose fat and blood glucose from the liver, and are a major component of human skin oils (Wikipedia). De novo biosynthesis of triglycerides is also known as the phosphatidic acid pathway, and it is mainly associated with the liver and adipose tissue. All membrane-localized enzymes are coloured dark green in the image. First, dihydroxyacetone phosphate (or glycerone phosphate) from glycolysis is used by the cytosolic enzyme glycerol-3-phosphate dehydrogenase [NAD(+)] to synthesize sn-glycerol 3-phosphate. Second, the mitochondrial outer membrane enzyme glycerol-3-phosphate acyltransferase esterifies an acyl-group to the sn-1 position of sn-glycerol 3-phosphate to form 1-acyl-sn-glycerol 3-phosphate (lysophosphatidic acid or LPA). The next three steps are localized to the endoplasmic reticulum membrane. The enzyme 1-acyl-sn-glycerol-3-phosphate acyltransferase converts LPA into phosphatidic acid (1,2-diacyl-sn-glycerol 3-phosphate) by esterifying an acyl-group to the sn-2 position of the glycerol backbone. Next, magnesium-dependent phosphatidate phosphatase catalyzes the conversion of phosphatidic acid into diacylglycerol. Last, the enzyme diacylglycerol O-acyltransferase synthesizes triacylglycerol from diacylglycerol and a fatty acyl-CoA.

## Steps
1. NADH + Dihydroxyacetone phosphate + Hydrogen Ion => NAD + Glycerol 3-phosphate; catalyst: Glycerol-3-phosphate dehydrogenase [NAD(+)], cytoplasmic (Gpd1l)
2. Tetradecanoyl-CoA + Glycerol 3-phosphate => Coenzyme A + LPA(14:0/0:0); catalyst: Glycerol-3-phosphate acyltransferase 2, mitochondrial (Gpat2)
3. Transport: LPA(14:0/0:0) [Mitochondrial Outer Membrane] => LPA(14:0/0:0) [Endoplasmic Reticulum Membrane]
4. Dihomo-gamma-Linolenoyl-CoA + LPA(14:0/0:0) => Coenzyme A + PA(14:0/20:3(8Z,11Z,14Z)); catalyst: 1-acylglycerol-3-phosphate O-acyltransferase 1
5. Water + PA(14:0/20:3(8Z,11Z,14Z)) => DG(14:0/20:3(8Z,11Z,14Z)/0:0) + Phosphate; catalyst: Lipin 2
6. Osbondoyl-CoA + DG(14:0/20:3(8Z,11Z,14Z)/0:0) => Coenzyme A + TG(14:0/20:3(8Z,11Z,14Z)/22:5(4Z,7Z,10Z,13Z,16Z)); catalyst: Diacylglycerol O-acyltransferase (Dgat1)

## Linked pathways
Glycolysis via Dihydroxyacetone phosphate

## Proteins
Glycerol-3-phosphate dehydrogenase [NAD(+)] (Gpd1l, D3ZAP9); Glycerol-3-phosphate acyltransferase 2, mitochondrial (Gpat2, D3ZI76); 1-acylglycerol-3-phosphate O-acyltransferase 1; Lipin 2; Diacylglycerol O-acyltransferase 1 (Dgat1, Q9ERM3)

## Metabolites
Coenzyme A; DG(14:0/20:3(8Z,11Z,14Z)/0:0); Dihomo-gamma-Linolenoyl-CoA; Dihydroxyacetone phosphate; Glycerol 3-phosphate; Hydrogen Ion; LPA(14:0/0:0); NAD; NADH; Osbondoyl-CoA; PA(14:0/20:3(8Z,11Z,14Z)); Phosphate; TG(14:0/20:3(8Z,11Z,14Z)/22:5(4Z,7Z,10Z,13Z,16Z)); Tetradecanoyl-CoA; Water